Pathway: Thiamine metabolism - Mesorhizobium sp. WSM4904
KEGG pathway mews00730
Organism: Mesorhizobium sp. WSM4904 (Prokaryotes > Bacteria > Alphaproteobacteria > Mesorhizobium)
Derived from the reference map by orthology, which does not show that the pathway is active here.
Only part of this genome's gene assignments is listed here.
Class: Metabolism > Metabolism of cofactors and vitamins

Reactions:
* Aminoimidazole ribotide => 4-Amino-2-methyl-5-(phosphooxymethyl)pyrimidine. Aminoimidazole ribotide + S-Adenosyl-L-methionine <=> 4-Amino-2-methyl-5-(phosphooxymethyl)pyrimidine + 5'-Deoxyadenosine + L-Methionine + Formate + CO (R03472, EC 4.1.99.17). Catalysed by phosphomethylpyrimidine synthase: thiC (QAZ47_05765), thiC (QAZ47_17465).
* Glycine => Iminoglycine. Glycine + Oxygen <=> Iminoglycine + Hydrogen peroxide (R07463, EC 1.4.3.19). Catalysed by glycine oxidase: thiO (QAZ47_05760), thiO (QAZ47_17470).
* Thiamine => Thiamin diphosphate. ATP + Thiamine <=> AMP + Thiamin diphosphate (R00619, EC 2.7.6.2). Catalysed by thiamine pyrophosphokinase: QAZ47_08030.
* D-Glyceraldehyde 3-phosphate + Pyruvate => 1-Deoxy-D-xylulose 5-phosphate. Pyruvate + D-Glyceraldehyde 3-phosphate <=> 1-Deoxy-D-xylulose 5-phosphate + CO2 (R05636, EC 2.2.1.7). Catalysed by 1-deoxy-D-xylulose-5-phosphate synthase: dxs (QAZ47_28525).
* [Enzyme]-cysteine + L-Cysteine => [Enzyme]-S-sulfanylcysteine. [Enzyme]-cysteine + L-Cysteine <=> [Enzyme]-S-sulfanylcysteine + L-Alanine (R07460, EC 2.8.1.7). Catalysed by cysteine desulfurase: nifS (QAZ47_06015).
